Nostoc-punctiforme (paromita98/RECONSTRUCTION-OF-GENOME-SCALE-METABOLIC-MODEL): dTDP-3-acetamido-3,6-dideoxy-alpha-D-glucose biosynthesis
Organism: Nostoc punctiforme
3 reactions and 3 genes.

reaction | equation | compartment | EC | gene rule | PMID
dTTP:alpha-D-glucose-1-phosphate thymidylyltransferase | Glucose-1-phosphate + TTP <=> PPi + dTDPglucose | cytosol | 2.7.7.24 | - | -
dTDPglucose 4,6-hydro-lyase | dTDPglucose => H2O + dTDP-4-oxo-6-deoxy-D-glucose | cytosol | 4.2.1.46 | NC_010628_1_5319991_5321019 | -
dTDP-3-amino-3,6-dideoxy-alpha-D-glucopyranose:2-oxoglutarate aminotransferase | L-Glutamate + dTDP-3-oxo-6-deoxy-D-glucose <=> 2-Oxoglutarate + dTDP-3-amino-3,6-dideoxy-D-glucose | cytosol | 2.6.1.89 | NC_010628_1_555700_556806 or NC_010628_1_6710015_6711028 | -

Genes: NC_010628_1_5319991_5321019, NC_010628_1_555700_556806, NC_010628_1_6710015_6711028